One subsystem of AGORA2 Staphylococcus aureus M0953, a genome-scale metabolic model of Staphylococcus aureus M0953, version 2.01: 24 reactions and 25 genes.

- 5-Deoxyadenosine + Water => 5-deoxyribose + Adenine in the cytosol. 5-deoxyadenosine nuclosidase, no gene assigned.
- N(2)-acetyl-L-ornithine + 2-Oxoglutarate <=> 2-acetamido-5-oxopentanoate + L-glutamate in the cytosol. acetylornithine transaminase (EC 2.6.1.11), encoded by 1158704.3.2368_7.peg.
- N(2)-acetyl-L-ornithine + L-glutamate <=> N-acetyl-L-glutamate(2-) + Ornithine in the cytosol. ornithine transacetylase (EC 2.3.1.35), encoded by 1158704.3.1513_17.peg.
- N-acetyl-L-glutamate(2-) + ATP => N-acetyl-L-gamma-glutamyl phosphate(3-) + ADP in the cytosol. acetylglutamate kinase (EC 2.7.2.8), encoded by 1158704.3.2367_19_1.peg.
- 2-Oxoglutarate + Ornithine => L-Glutamate 5-semialdehyde + L-glutamate in the cytosol. ornithine transaminase (EC 2.6.1.13), encoded by U3U_RS15970.
- S-Adenosyl-L-methionine + proton => S-Adenosylmethioninamine + Carbon dioxide in the cytosol. Adenosylmethionine Decarboxylase (EC 4.1.1.50), no gene assigned.
- Allophanate + Water + 3 proton => 2 Carbon dioxide + 2 Ammonium in the cytosol. allophanate hydrolase (EC 3.5.1.54), encoded by (U3U_RS09625 or U3U_RS05260) and (U3U_RS09620 or U3U_RS05265).
- 4-Guanidinobutanamide + Water => 4-Guanidinobutanoate + Ammonium in the cytosol. amidase (EC 3.5.1.4), encoded by U3U_RS11750.
- Water + 2-Phenylacetamide => Ammonium + phenylacetate in the cytosol. amidase (EC 3.5.1.4), encoded by U3U_RS11750.
- Acetamide + Water => Acetate + Ammonium in the cytosol. amidase (EC 3.5.1.4), encoded by U3U_RS11750.
- Acrylamide + Water => acrylate + Ammonium in the cytosol. amidase (EC 3.5.1.4), encoded by U3U_RS11750.
- L-arginine + Water => L-citrulline + Ammonium in the cytosol. Arginine deiminase (EC 3.5.3.6), encoded by U3U_RS14725.
- L-arginine + proton => agmatinium(2+) + Carbon dioxide in the cytosol. arginine decarboxylase (EC 4.1.1.19), encoded by U3U_RS04040.
- agmatinium(2+) + Water => Putrescine + Urea in the cytosol. agmatinase (EC 3.5.3.11), no gene assigned.
- Water + 2 proton + Urea => Carbon dioxide + 2 Ammonium in the cytosol. urease (EC 3.5.1.5), encoded by (U3U_RS13020 and U3U_RS13025 and U3U_RS13015) or (U3U_RS13030 and U3U_RS13040 and U3U_RS13035 and U3U_RS13045).
- ATP + Carbon dioxide + Ammonium <=> ADP + Carbamoyl phosphate + 2 proton in the cytosol. Carbamate kinase (EC 2.7.2.2), encoded by U3U_RS14710 or U3U_RS07375.
- 2-Oxoglutarate + erythro-4-hydroxy-L-glutamate(1-) => 4-hydroxy-2-oxoglutarate(2-) + L-glutamate in the cytosol. L-Erythro-4-Hydroxyglutamate:2-Oxoglutarate Aminotransferase (EC 2.6.1.1), encoded by U3U_RS11390.
- 5-Methylthioadenosine + Water => 5-Methylthio-D-ribose + Adenine in the cytosol. methylthioadenosine nucleosidase (EC 3.2.2.16), encoded by U3U_RS09570 and U3U_RS09570.
- L-arginine + proton + Nicotinamide adenine dinucleotide phosphate - reduced + O2 => Water + Nicotinamide adenine dinucleotide phosphate + N-(omega)-Hydroxyarginine in the cytosol. Nitric Oxide Synthase (Intermediate Forming) (EC 1.14.13.39), encoded by U3U_RS11285.
- Nicotinamide adenine dinucleotide phosphate - reduced + 2 N-(omega)-Hydroxyarginine + 2 O2 => 2 L-citrulline + 2 Water + proton + Nicotinamide adenine dinucleotide phosphate + 2 Nitric oxide in the cytosol. N-(omega)-Hydroxyarginine,NADPH:oxygen oxidoreductase (nitric-oxide-forming) (EC 1.14.13.165), encoded by U3U_RS11285.
- Nicotinamide adenine dinucleotide phosphate + L-proline <=> 1-Pyrroline-5-carboxylate + 2 proton + Nicotinamide adenine dinucleotide phosphate - reduced in the cytosol. L-ProlineNADP+ 5-oxidoreductase (EC 1.5.1.2), encoded by U3U_RS09105.
- Nicotinamide adenine dinucleotide + L-proline => 1-Pyrroline-5-carboxylate + 2 proton + Nicotinamide adenine dinucleotide - reduced in the cytosol. L-ProlineNAD+ 5-Oxidoreductase (EC 1.5.1.2, 1.5.99.8), encoded by U3U_RS09105.
- Flavin adenine dinucleotide oxidized + L-proline => 1-Pyrroline-5-carboxylate + Flavin adenine dinucleotide reduced + proton in the cytosol. Proline Dehydrogenase (EC 1.5.-.-, 1.5.99.8), encoded by U3U_RS10370.
- trans-4-hydroxy-L-proline + Flavin adenine dinucleotide oxidized <=> L-1-Pyrroline-3-hydroxy-5-carboxylate + Flavin adenine dinucleotide reduced + proton in the cytosol. Proline dehydrogenase (trans-4-Hydroxy-L-proline) (EC 1.5.99.8), encoded by U3U_RS10370.

Genes: 1158704.3.2367_19_1.peg, 1158704.3.2368_7.peg, U3U_RS09625, U3U_RS05260, U3U_RS09620, U3U_RS05265, U3U_RS11750, U3U_RS14725, U3U_RS04040, U3U_RS14710, U3U_RS07375, U3U_RS11390, U3U_RS09570, U3U_RS11285, U3U_RS15970, 1158704.3.1513_17.peg, U3U_RS09105, U3U_RS10370, U3U_RS13020, U3U_RS13025, U3U_RS13015, U3U_RS13030, U3U_RS13040, U3U_RS13035, U3U_RS13045

Subsystem: Arginine and proline metabolism